1048264.3 (emmamglass/PATHGENN): Nitrogen metabolism
Organism: Streptococcus pyogenes HKU QMH11M0907901
3 reactions and 6 genes.
The model file names no subsystems; reactions are grouped by the subsystem or pathway that their identifiers have in BiGG, VMH, KEGG or MetaCyc, so a group may be only a fragment of its pathway.
The model names genes by KEGG entries, such as spy:SPy_0833. These are probably homologs, not this organism's own genes.

1. ATP:carbamate phosphotransferase (rxn01016_c), EC 2.7.2.2
   Carbamate + ATP <=> ADP + Carbamoylphosphate  (cytosol)
   Genes: spy:SPy_0833 or spj:MGAS2096_Spy0711 or spj:MGAS2096_Spy1289 or haxi:HAALTHF_04080n

2. ethylnitronate:oxygen 2-oxidoreductase (nitrite-forming) (rxn14250_c), EC 1.13.12.16
   Ethylnitronate + O2 + H+ + FMNH2 <=> Nitrite + H2O + FMN + Acetaldehyde  (cytosol)
   Genes: abut:Ami103574_14870 or amij:EQM06_11510

3. Ammonia:ferredoxin oxidoreductase (rxn05893_c), EC 1.7.7.1
   6 Oxidizedferredoxin + 2 H2O + NH3 <=> 6 Reducedferredoxin + 7 H+ + Nitrite  (cytosol)

Genes: spy:SPy_0833, spj:MGAS2096_Spy0711, spj:MGAS2096_Spy1289, haxi:HAALTHF_04080n, abut:Ami103574_14870, amij:EQM06_11510